beta-Alanine metabolism in Beijerinckia indica subsp. indica ATCC 9039
Subsystem of KBase model GCF_000019845.1, a genome-scale metabolic model of Beijerinckia indica subsp. indica ATCC 9039. It holds 6 reactions and 11 genes.
The model file names no subsystems; reactions are grouped by the subsystem or pathway that their identifiers have in BiGG, VMH, KEGG or MetaCyc, so a group may be only a fragment of its pathway.

1. 3-Oxopropanoate:NAD+ oxidoreductase (decarboxylating, CoA-acetylating) (rxn00501_c0), EC 1.2.1.18, 1.2.1.27
   NAD + CoA + 3-Oxopropanoate ⇌ NADH + CO2 + Acetyl-CoA  (cytosol)
   Genes: BIND_RS03185 and BIND_RS00885

2. L-Alanine:3-oxopropanoate aminotransferase (rxn00656_c0), EC 2.6.1.18
   L-Alanine + 3-Oxopropanoate ⇌ Pyruvate + beta-Alanine  (cytosol)
   Genes: BIND_RS06310

3. 3-aminopropanal:NAD+ oxidoreductase (rxn00653_c0), EC 1.2.1.-, 1.2.1.19, 1.2.1.3
   NADH + 2 H+ + beta-Alanine ⇌ H2O + NAD + 3-Aminopropanal  (cytosol)
   Genes: BIND_RS14385 and BIND_RS00210

4. (R)-Pantoate:beta-alanine ligase (AMP-forming) (rxn01791_c0), EC 6.3.2.1
   ATP + beta-Alanine + Pantoate → PPi + AMP + 2 H+ + PAN  (cytosol)
   Genes: BIND_RS06705

5. 3-Hydroxypropionyl-CoA hydro-lyase (rxn02181_c0), EC 4.2.1.116, 4.2.1.17
   3-Hydroxypropanoyl-CoA ⇌ H2O + Acrylyl-CoA  (cytosol)
   Genes: BIND_RS08865 and BIND_RS03165 and BIND_RS16620 and BIND_RS11195

6. L-aspartate 1-carboxy-lyase (beta-alanine-forming) (rxn00346_c0), EC 4.1.1.11, 4.1.1.15
   L-Aspartate + H+ → CO2 + beta-Alanine  (cytosol)
   Genes: BIND_RS02615